Biosynthesis of cofactors - Pseudomonas protegens CHA0 (part 2 of 2)
KEGG pathway pprc01240
Organism: Pseudomonas protegens CHA0 (Prokaryotes > Bacteria > other Gammaproteobacteria > Pseudomonas)
Derived from the reference map by orthology, which does not show that the pathway is active here.

[Molybdenum cofactor biosynthesis, GTP => molybdenum cofactor (module M00880, complete in this genome)]
1. GTP => (8S)-3',8-Cyclo-7,8-dihydroguanosine 5'-triphosphate. GTP + S-Adenosyl-L-methionine + Reduced acceptor <=> (8S)-3',8-Cyclo-7,8-dihydroguanosine 5'-triphosphate + 5'-Deoxyadenosine + L-Methionine + Acceptor (R09394, EC 4.1.99.22). Catalysed by GTP 3',8-cyclase: moaA1 (PFLCHA0_c18410), moaA2 (PFLCHA0_c37740).
2. (8S)-3',8-Cyclo-7,8-dihydroguanosine 5'-triphosphate => Precursor Z. (8S)-3',8-Cyclo-7,8-dihydroguanosine 5'-triphosphate + H2O <=> Precursor Z + Diphosphate (R11372, EC 4.6.1.17). Catalysed by cyclic pyranopterin monophosphate synthase: moaC1 (PFLCHA0_c10580), moaC2 (PFLCHA0_c37720).
3. Precursor Z => Molybdopterin. Precursor Z + 2 Thiocarboxy-[sulfur-carrier protein] <=> Molybdopterin + 2 Sulfur-carrier protein (R09395, EC 2.8.1.12). Catalysed by molybdopterin synthase catalytic subunit: moaE1 (PFLCHA0_c10600), moaE2 (PFLCHA0_c37700).
4. Molybdopterin => Adenylated molybdopterin. ATP + Molybdopterin <=> Diphosphate + Adenylated molybdopterin (R09726, EC 2.7.7.75). Catalysed by molybdopterin adenylyltransferase: moaB1 (PFLCHA0_c37660), moaB2 (PFLCHA0_c42850).
5. Adenylated molybdopterin => Molybdoenzyme molybdenum cofactor. Adenylated molybdopterin + Molybdate <=> Molybdoenzyme molybdenum cofactor + AMP + H2O (R09735, EC 2.10.1.1). Catalysed by molybdopterin molybdotransferase: moeA1 (PFLCHA0_c37650), moeA2 (PFLCHA0_c42840).

[Adenine ribonucleotide biosynthesis, IMP => ADP,ATP (module M00049, complete in this genome)]
1. IMP => N6-(1,2-Dicarboxyethyl)-AMP. GTP + IMP + L-Aspartate <=> GDP + Orthophosphate + N6-(1,2-Dicarboxyethyl)-AMP (R01135, EC 6.3.4.4). Catalysed by adenylosuccinate synthase: purA (PFLCHA0_c05800).
2. N6-(1,2-Dicarboxyethyl)-AMP => AMP. N6-(1,2-Dicarboxyethyl)-AMP <=> Fumarate + AMP (R01083, EC 4.3.2.2). Catalysed by adenylosuccinate lyase: purB (PFLCHA0_c39510).
3. AMP => ADP. ATP + AMP <=> 2 ADP (R00127, EC 2.7.4.3). Catalysed by adenylate kinase: adk (PFLCHA0_c11680).
4. ADP => ATP. ATP + NDP <=> ADP + Nucleoside triphosphate (R00331, EC 2.7.4.6). Catalysed by nucleoside-diphosphate kinase: ndk.

[Lipoic acid biosynthesis, plants and bacteria, octanoyl-ACP => dihydrolipoyl-E2/H (module M00881, complete in this genome)]
1. Octanoyl-[acp] => [Lipoyl-carrier protein E2]-N6-octanoyl-L-lysine. Octanoyl-[acp] + Lipoyl-carrier protein E2 <=> [Lipoyl-carrier protein E2]-N6-octanoyl-L-lysine + Acyl-carrier protein (R12427, EC 2.3.1.181). Catalysed by lipoyl(octanoyl) transferase: lipB (PFLCHA0_c54160).
2. [Lipoyl-carrier protein E2]-N6-octanoyl-L-lysine => Enzyme N6-(dihydrolipoyl)lysine. [Lipoyl-carrier protein E2]-N6-octanoyl-L-lysine + [Fe-S] cluster scaffold protein carrying a [4Fe-4S]2+ cluster + 2 S-Adenosyl-L-methionine + 2 Reduced [2Fe-2S] ferredoxin + 8 H+ <=> Enzyme N6-(dihydrolipoyl)lysine + [Fe-S] cluster scaffold protein + 2 Hydrogen sulfide + 4 Fe2+ + 2 L-Methionine + 2 5'-Deoxyadenosine + 2 Oxidized [2Fe-2S] ferredoxin (R12423, EC 2.8.1.8). Catalysed by lipoyl synthase: lipA (PFLCHA0_c54150).
3. From the substrate of step 1: Octanoyl-[acp] => [Glycine cleavage system H]-N6-octanoyl-L-lysine. Octanoyl-[acp] + Glycine cleavage system H <=> [Glycine cleavage system H]-N6-octanoyl-L-lysine + Acyl-carrier protein (R12428, EC 2.3.1.181). Catalysed by lipoyl(octanoyl) transferase: lipB.
4. [Glycine cleavage system H]-N6-octanoyl-L-lysine => Dihydrolipoylprotein. [Glycine cleavage system H]-N6-octanoyl-L-lysine + [Fe-S] cluster scaffold protein carrying a [4Fe-4S]2+ cluster + 2 S-Adenosyl-L-methionine + 2 Reduced [2Fe-2S] ferredoxin + 8 H+ <=> Dihydrolipoylprotein + [Fe-S] cluster scaffold protein + 2 Hydrogen sulfide + 4 Fe2+ + 2 L-Methionine + 2 5'-Deoxyadenosine + 2 Oxidized [2Fe-2S] ferredoxin (R12424, EC 2.8.1.8). Catalysed by lipoyl synthase: lipA.

[Glutathione biosynthesis, glutamate => glutathione (module M00118, complete in this genome)]
1. L-Glutamate => gamma-L-Glutamyl-L-cysteine. ATP + L-Glutamate + L-Cysteine <=> ADP + Orthophosphate + gamma-L-Glutamyl-L-cysteine (R00894, EC 6.3.2.2). Catalysed by glutamate---cysteine ligase: gshA (PFLCHA0_c02780).
2. gamma-L-Glutamyl-L-cysteine => Glutathione. ATP + gamma-L-Glutamyl-L-cysteine + Glycine <=> ADP + Orthophosphate + Glutathione (R00497, EC 6.3.2.3). Catalysed by glutathione synthase: gshB (PFLCHA0_c57830).

[Cobalamin biosynthesis, anaerobic, uroporphyrinogen III => sirohydrochlorin => cobyrinate a,c-diamide (module M00924, partly present)]
1. Uroporphyrinogen III => Precorrin 2. Reaction R03194 (cysG, cobA, PFLCHA0_c59590), as in step 6 of module M00846.
2. Precorrin 2 => Sirohydrochlorin. Reaction R03947 (cysG), as in step 7 of module M00846.
3. Sirohydrochlorin => Cobalt-sirohydrochlorin. Reaction R05807. No gene is listed for this step.
4. Cobalt-sirohydrochlorin => Cobalt-factor III. Cobalt-sirohydrochlorin + S-Adenosyl-L-methionine <=> Cobalt-factor III + S-Adenosyl-L-homocysteine (R05808, EC 2.1.1.151). Catalysed by precorrin-2/cobalt-factor-2 C20-methyltransferase: cobI (PFLCHA0_c06660).
5. Cobalt-factor III => Cobalt-precorrin 4. S-Adenosyl-L-methionine + Cobalt-factor III + Reduced acceptor <=> S-Adenosyl-L-homocysteine + Cobalt-precorrin 4 + Acceptor (R11580, EC 2.1.1.272). Catalysed by cobalt-precorrin 5A hydrolase / cobalt-factor III methyltransferase / precorrin-3B C17-methyltransferase: cobJ (PFLCHA0_c06670).
6. Cobalt-precorrin 4 => Cobalt-precorrin 5A. Cobalt-precorrin 4 + S-Adenosyl-L-methionine <=> Cobalt-precorrin 5A + S-Adenosyl-L-homocysteine (R05810, EC 2.1.1.271). Catalysed by precorrin-4/cobalt-precorrin-4 C11-methyltransferase: cobM (PFLCHA0_c37010).
7. Cobalt-precorrin 5A => Cobalt-precorrin 5B. Cobalt-precorrin 5A + H2O <=> Cobalt-precorrin 5B + Acetaldehyde (R07772, EC 3.7.1.12). Catalysed by cobalt-precorrin 5A hydrolase: PFLCHA0_c37000; cobalt-precorrin 5A hydrolase / cobalt-factor III methyltransferase / precorrin-3B C17-methyltransferase: cobJ.
8. Cobalt-precorrin 5B => Cobalt-precorrin 6. Cobalt-precorrin 5B + S-Adenosyl-L-methionine <=> Cobalt-precorrin 6 + S-Adenosyl-L-homocysteine (R07773, EC 2.1.1.195). Catalysed by cobalt-precorrin-5B (C1)-methyltransferase: cbiD (PFLCHA0_c06620).
9. Cobalt-precorrin 6 => Cobalt-dihydro-precorrin 6. Cobalt-precorrin 6 + NADH + H+ <=> Cobalt-dihydro-precorrin 6 + NAD+ (R05812, EC 1.3.1.106). Catalysed by precorrin-6A/cobalt-precorrin-6A reductase: cobK (PFLCHA0_c06610).
10. Cobalt-dihydro-precorrin 6 => Cobalt-precorrin 7. Cobalt-dihydro-precorrin 6 + S-Adenosyl-L-methionine <=> Cobalt-precorrin 7 + S-Adenosyl-L-homocysteine + CO2 (R07774, EC 2.1.1.196). Catalysed by precorrin-6B C5,15-methyltransferase / cobalt-precorrin-6B C5,C15-methyltransferase: cobL (PFLCHA0_c06630).
11. Cobalt-precorrin 7 => Cobalt-precorrin 8. Cobalt-precorrin 7 + S-Adenosyl-L-methionine <=> Cobalt-precorrin 8 + S-Adenosyl-L-homocysteine (R07775, EC 2.1.1.289). Catalysed by precorrin-6B C5,15-methyltransferase / cobalt-precorrin-6B C5,C15-methyltransferase: cobL.
12. Cobalt-precorrin 8 <=> Cobyrinate (R05814, EC 5.4.99.60). Catalysed by precorrin-8X/cobalt-precorrin-8 methylmutase: cobH (PFLCHA0_c06650).
13. Cobyrinate => Cob(II)yrinate a,c diamide. Cobyrinate + 2 L-Glutamine + 2 ATP + 2 H2O <=> Cob(II)yrinate a,c diamide + 2 L-Glutamate + 2 ADP + 2 Orthophosphate (R05815, EC 6.3.5.11). Catalysed by cobyrinic acid a,c-diamide synthase: cobB3 (PFLCHA0_c45030).

[Cobalamin biosynthesis, aerobic, uroporphyrinogen III => precorrin 2 => cobyrinate a,c-diamide (module M00925, partly present)]
1. Uroporphyrinogen III => Precorrin 2. Reaction R03194 (cysG, cobA, PFLCHA0_c59590), as in step 6 of module M00846.
2. Precorrin 2 => Precorrin 3A. S-Adenosyl-L-methionine + Precorrin 2 <=> S-Adenosyl-L-homocysteine + Precorrin 3A + H+ (R03948, EC 2.1.1.130). Catalysed by precorrin-2/cobalt-factor-2 C20-methyltransferase: cobI.
3. Precorrin 3A => Precorrin 3B. Precorrin 3A + Oxygen + NADH + H+ <=> Precorrin 3B + NAD+ + H2O (R05217, EC 1.14.13.83). Catalysed by precorrin-3B synthase: nirA (PFLCHA0_c06640).
4. Precorrin 3B => Precorrin 4. S-Adenosyl-L-methionine + Precorrin 3B <=> S-Adenosyl-L-homocysteine + Precorrin 4 (R05180, EC 2.1.1.131). Catalysed by cobalt-precorrin 5A hydrolase / cobalt-factor III methyltransferase / precorrin-3B C17-methyltransferase: cobJ.
5. Precorrin 4 => Precorrin 5. S-Adenosyl-L-methionine + Precorrin 4 <=> S-Adenosyl-L-homocysteine + Precorrin 5 (R05181, EC 2.1.1.133). Catalysed by precorrin-4/cobalt-precorrin-4 C11-methyltransferase: cobM.
6. Precorrin 5 => Precorrin 6X. Precorrin 6X + Acetate + S-Adenosyl-L-homocysteine <=> Precorrin 5 + S-Adenosyl-L-methionine + H2O (R05219, EC 2.1.1.152). Catalysed by precorrin-6A synthase: cobF (PFLCHA0_c23110).
7. Precorrin 6X => Precorrin 6Y. Precorrin 6Y + NADP+ <=> Precorrin 6X + NADPH + H+ (R05150, EC 1.3.1.54). Catalysed by precorrin-6A/cobalt-precorrin-6A reductase: cobK.
8. Precorrin 6Y => Precorrin 8X. 2 S-Adenosyl-L-methionine + Precorrin 6Y <=> 2 S-Adenosyl-L-homocysteine + Precorrin 8X + CO2 (R05149, EC 2.1.1.132). Catalysed by precorrin-6B C5,15-methyltransferase / cobalt-precorrin-6B C5,C15-methyltransferase: cobL.
9. Precorrin 8X <=> Hydrogenobyrinate (R05177, EC 5.4.99.61). Catalysed by precorrin-8X/cobalt-precorrin-8 methylmutase: cobH.
10. Hydrogenobyrinate => Hydrogenobyrinate a,c diamide. Hydrogenobyrinate + 2 L-Glutamine + 2 ATP + 2 H2O <=> Hydrogenobyrinate a,c diamide + 2 Orthophosphate + 2 L-Glutamate + 2 ADP (R05224, EC 6.3.5.9). Catalysed by cobyrinic acid a,c-diamide synthase: cobB3.
11. Hydrogenobyrinate a,c diamide => Cob(II)yrinate a,c diamide. Hydrogenobyrinate a,c diamide + Cobalt ion + ATP + H2O <=> Cob(II)yrinate a,c diamide + Orthophosphate + ADP + H+ (R05227, EC 6.6.1.2). Catalysed by cobaltochelatase CobN: cobN (PFLCHA0_c36950).

[Thiamine biosynthesis, prokaryotes, AIR (+ DXP/glycine) => TMP/TPP (module M00895, partly present)]
1. Sulfur-carrier protein => Adenylyl-[sulfur-carrier protein]. Reaction R07459. No gene is listed for this step.
2. Adenylyl-[sulfur-carrier protein] => Thiocarboxy-[sulfur-carrier protein]. [Enzyme]-S-sulfanylcysteine + Adenylyl-[sulfur-carrier protein] + Reduced acceptor <=> AMP + Thiocarboxy-[sulfur-carrier protein] + [Enzyme]-cysteine + Acceptor (R07461, EC 2.8.1.4). Catalysed by tRNA uracil 4-sulfurtransferase: thiI (PFLCHA0_c03940).
3. New starting compound: Glycine => Iminoglycine. Glycine + Oxygen <=> Iminoglycine + Hydrogen peroxide (R07463, EC 1.4.3.19). Catalysed by glycine oxidase: PFLCHA0_c52840.
4. 1-Deoxy-D-xylulose 5-phosphate + Iminoglycine + Thiocarboxy-[sulfur-carrier protein] => 2-[(2R,5Z)-2-Carboxy-4-methylthiazol-5(2H)-ylidene]ethyl phosphate. 1-Deoxy-D-xylulose 5-phosphate + Iminoglycine + Thiocarboxy-[sulfur-carrier protein] <=> 2-[(2R,5Z)-2-Carboxy-4-methylthiazol-5(2H)-ylidene]ethyl phosphate + Sulfur-carrier protein + 2 H2O (R10247, EC 2.8.1.10). Catalysed by thiazole synthase: thiG (PFLCHA0_c58040).
5. 2-[(2R,5Z)-2-Carboxy-4-methylthiazol-5(2H)-ylidene]ethyl phosphate => 2-(2-Carboxy-4-methylthiazol-5-yl)ethyl phosphate. Reaction R09977. No gene is listed for this step.
6. New starting compound: Aminoimidazole ribotide => 4-Amino-2-methyl-5-(phosphooxymethyl)pyrimidine. Aminoimidazole ribotide + S-Adenosyl-L-methionine <=> 4-Amino-2-methyl-5-(phosphooxymethyl)pyrimidine + 5'-Deoxyadenosine + L-Methionine + Formate + CO (R03472, EC 4.1.99.17). Catalysed by phosphomethylpyrimidine synthase: thiC (PFLCHA0_c05470).
7. 4-Amino-2-methyl-5-(phosphooxymethyl)pyrimidine => 4-Amino-5-hydroxymethyl-2-methylpyrimidine diphosphate. ATP + 4-Amino-2-methyl-5-(phosphooxymethyl)pyrimidine <=> ADP + 4-Amino-5-hydroxymethyl-2-methylpyrimidine diphosphate (R04509, EC 2.7.4.7). Catalysed by hydroxymethylpyrimidine/phosphomethylpyrimidine kinase: thiD (PFLCHA0_c53970).
8. 4-Amino-5-hydroxymethyl-2-methylpyrimidine diphosphate + 2-(2-Carboxy-4-methylthiazol-5-yl)ethyl phosphate => Thiamin monophosphate. 4-Amino-5-hydroxymethyl-2-methylpyrimidine diphosphate + 2-(2-Carboxy-4-methylthiazol-5-yl)ethyl phosphate <=> Thiamin monophosphate + Diphosphate + CO2 (R10712, EC 2.5.1.3). Catalysed by thiamine-phosphate pyrophosphorylase: thiE (PFLCHA0_c53980).
9. Thiamin monophosphate => Thiamin diphosphate. ATP + Thiamin monophosphate <=> ADP + Thiamin diphosphate (R00617, EC 2.7.4.16). Catalysed by thiamine-monophosphate kinase: thiL (PFLCHA0_c54690).

[De novo pyrimidine biosynthesis, glutamine (+ PRPP) => UMP (module M00051, partly present)]
1. L-Glutamine => Carbamoyl phosphate. 2 ATP + L-Glutamine + HCO3- + H2O <=> 2 ADP + Orthophosphate + L-Glutamate + Carbamoyl phosphate (R00575, EC 6.3.5.5). Catalysed by carbamoyl-phosphate synthase large subunit: carB (PFLCHA0_c08450); carbamoyl-phosphate synthase small subunit: carA (PFLCHA0_c08440).
2. Carbamoyl phosphate => N-Carbamoyl-L-aspartate. Carbamoyl phosphate + L-Aspartate <=> Orthophosphate + N-Carbamoyl-L-aspartate (R01397, EC 2.1.3.2). Catalysed by aspartate carbamoyltransferase catalytic subunit: pyrB (PFLCHA0_c57870).
3. N-Carbamoyl-L-aspartate => (S)-Dihydroorotate. (S)-Dihydroorotate + H2O <=> N-Carbamoyl-L-aspartate (R01993, EC 3.5.2.3). Catalysed by dihydroorotase: pyrC1 (PFLCHA0_c48360), pyrC2 (PFLCHA0_c57880), pyrC3 (PFLCHA0_c61440).
4. (S)-Dihydroorotate => Orotate. (S)-Dihydroorotate + Quinone <=> Orotate + Hydroquinone (R01868, EC 1.3.5.2). Catalysed by dihydroorotate dehydrogenase: pyrD (PFLCHA0_c19170).
5. Orotate + 5-Phospho-alpha-D-ribose 1-diphosphate => Orotidine 5'-phosphate. Orotidine 5'-phosphate + Diphosphate <=> Orotate + 5-Phospho-alpha-D-ribose 1-diphosphate (R01870, EC 2.4.2.10). Catalysed by orotate phosphoribosyltransferase: pyrE (PFLCHA0_c60150).
6. Orotidine 5'-phosphate => UMP. Orotidine 5'-phosphate <=> UMP + CO2 (R00965, EC 4.1.1.23). Catalysed by orotidine-5'-phosphate decarboxylase: pyrF (PFLCHA0_c17910).

[NAD biosynthesis, tryptophan => quinolinate => NAD (module M00912, partly present)]
1. L-Tryptophan => L-Formylkynurenine. L-Tryptophan + Oxygen <=> L-Formylkynurenine (R00678, EC 1.13.11.11). Catalysed by tryptophan 2,3-dioxygenase: kynA (PFLCHA0_c07630).
2. L-Formylkynurenine => L-Kynurenine. L-Formylkynurenine + H2O <=> Formate + L-Kynurenine (R01959, EC 3.5.1.9). Catalysed by arylformamidase: kynB (PFLCHA0_c07620).
3. L-Kynurenine => 3-Hydroxy-L-kynurenine. Reaction R01960. No gene is listed for this step.
4. 3-Hydroxy-L-kynurenine => 3-Hydroxyanthranilate. 3-Hydroxy-L-kynurenine + H2O <=> 3-Hydroxyanthranilate + L-Alanine (R02668, EC 3.7.1.3). Catalysed by kynureninase: kynU (PFLCHA0_c07730).
5. 3-Hydroxyanthranilate => 2-Amino-3-carboxymuconate semialdehyde. Reaction R02665. No gene is listed for this step.
6. 2-Amino-3-carboxymuconate semialdehyde => Quinolinate. Quinolinate + H2O <=> 2-Amino-3-carboxymuconate semialdehyde (R04293). Non-enzymatic.
7. Quinolinate => Nicotinate D-ribonucleotide. Reaction R03348 (nadC), as in step 3 of module M00115.
8. Nicotinate D-ribonucleotide => Deamino-NAD+. Reaction R03005 (PFLCHA0_c25250, nadD), as in step 4 of module M00115.
9. Deamino-NAD+ => NAD+. Reaction R00189 (nadE1, nadE2), as in step 5 of module M00115.

[Pantothenate biosynthesis, valine/L-aspartate => pantothenate (module M00119, partly present)]
1. L-Valine <=> 3-Methyl-2-oxobutanoic acid. L-Valine + 2-Oxoglutarate <=> 3-Methyl-2-oxobutanoic acid + L-Glutamate (R01214, EC 2.6.1.42). Catalysed by branched-chain amino acid aminotransferase: ilvE (PFLCHA0_c25930).
2. 3-Methyl-2-oxobutanoic acid => 2-Dehydropantoate. 5,10-Methylenetetrahydrofolate + 3-Methyl-2-oxobutanoic acid + H2O <=> Tetrahydrofolate + 2-Dehydropantoate (R01226, EC 2.1.2.11). Catalysed by 3-methyl-2-oxobutanoate hydroxymethyltransferase: panB1 (PFLCHA0_c52000), panB2 (PFLCHA0_c52490).
3. 2-Dehydropantoate => (R)-Pantoate. (R)-Pantoate + NADP+ <=> 2-Dehydropantoate + NADPH + H+ (R02472, EC 1.1.1.169). Catalysed by 2-dehydropantoate 2-reductase: apbA (PFLCHA0_c35100), PFLCHA0_c43370, panE (PFLCHA0_c47560).
4. New starting compound: L-Aspartate => beta-Alanine. Reaction R00489. No gene is listed for this step.
5. (R)-Pantoate + beta-Alanine => Pantothenate. ATP + (R)-Pantoate + beta-Alanine <=> AMP + Diphosphate + Pantothenate (R02473, EC 6.3.2.1). Catalysed by pantoate--beta-alanine ligase: panC (PFLCHA0_c52500).

[C1-unit interconversion, prokaryotes (module M00140, partly present)]
1. Tetrahydrofolate => 5,10-Methylenetetrahydrofolate. 5,10-Methylenetetrahydrofolate + Glycine + H2O <=> Tetrahydrofolate + L-Serine (R00945, EC 2.1.2.1). Catalysed by glycine hydroxymethyltransferase: glyA1 (PFLCHA0_c50030), glyA2 (PFLCHA0_c53190), glyA3 (PFLCHA0_c56820).
2. 5,10-Methylenetetrahydrofolate <=> 5,10-Methenyltetrahydrofolate. 5,10-Methylenetetrahydrofolate + NADP+ <=> 5,10-Methenyltetrahydrofolate + NADPH (R01220, EC 1.5.1.5). Catalysed by methylenetetrahydrofolate dehydrogenase (NADP+) / methenyltetrahydrofolate cyclohydrolase: folD (PFLCHA0_c40500).
3. 5,10-Methenyltetrahydrofolate <=> 10-Formyltetrahydrofolate. 5,10-Methenyltetrahydrofolate + H2O <=> 10-Formyltetrahydrofolate + H+ (R01655, EC 3.5.4.9). Catalysed by methylenetetrahydrofolate dehydrogenase (NADP+) / methenyltetrahydrofolate cyclohydrolase: folD.
4. 10-Formyltetrahydrofolate => Tetrahydrofolate. Reaction R00943. No gene is listed for this step.

[Further reactions]
  1,4-Dihydroxy-2-naphthoyl-CoA => 1,4-Dihydroxy-2-naphthoate. 1,4-Dihydroxy-2-naphthoyl-CoA + H2O <=> 1,4-Dihydroxy-2-naphthoate + CoA (R07262, EC 3.1.2.28). Catalysed by 1,4-dihydroxy-2-naphthoyl-CoA hydrolase: PFLCHA0_c17830.
  Demethylmenaquinol => Menaquinol. Demethylmenaquinol + S-Adenosyl-L-methionine <=> Menaquinol + S-Adenosyl-L-homocysteine (R09736, EC 2.1.1.163). Catalysed by demethylmenaquinone methyltransferase / 2-methoxy-6-polyprenyl-1,4-benzoquinol methylase: ubiE.
  Coproporphyrin III => Fe-coproporphyrin III. Fe-coproporphyrin III + 2 H+ <=> Coproporphyrin III + Fe2+ (R11329, EC 4.99.1.9). Catalysed by protoporphyrin/coproporphyrin ferrochelatase: hemH.
  D-Glucose 1-phosphate => UDP-glucose. UTP + D-Glucose 1-phosphate <=> Diphosphate + UDP-glucose (R00289, EC 2.7.7.9). Catalysed by UTP--glucose-1-phosphate uridylyltransferase: galU (PFLCHA0_c34290).
  UDP-glucose => UDP-glucuronate. UDP-glucose + H2O + 2 NAD+ <=> UDP-glucuronate + 2 NADH + 2 H+ (R00286, EC 1.1.1.22). Catalysed by UDPglucose 6-dehydrogenase: udg1 (PFLCHA0_c30780), udg2 (PFLCHA0_c31090).
  3-Aminopropanal => beta-Alanine. 3-Aminopropanal + NAD+ + H2O <=> beta-Alanine + NADH + H+ (R00904, EC 1.2.1.3). Catalysed by aldehyde dehydrogenase (NAD+): yfmT (PFLCHA0_c35090), puuC3 (PFLCHA0_c36890).
  8-Amino-7-(carboxyamino)nonanoate => Dethiobiotin. 8-Amino-7-(carboxyamino)nonanoate + ATP <=> Dethiobiotin + ADP + Orthophosphate (R12934, EC 6.3.3.3). Catalysed by dethiobiotin synthetase: bioD.
  Chorismate => 4-Amino-4-deoxychorismate. Chorismate + L-Glutamine <=> 4-Amino-4-deoxychorismate + L-Glutamate (R01716, EC 2.6.1.85). Catalysed by para-aminobenzoate synthetase component I: pabB (PFLCHA0_c18870).
  4-Amino-4-deoxychorismate => 4-Aminobenzoate. 4-Amino-4-deoxychorismate <=> 4-Aminobenzoate + Pyruvate (R05553, EC 4.1.3.38). Catalysed by 4-amino-4-deoxychorismate lyase: pabC (PFLCHA0_c18360).
  Phylloquinone => Phylloquinol. Phylloquinone + NADH + H+ <=> Phylloquinol + NAD+ (R03816, EC 1.6.5.2). Catalysed by NAD(P)H dehydrogenase (quinone): PFLCHA0_c07760, PFLCHA0_c27770, PFLCHA0_c34630; NAD(P)H dehydrogenase (quinone): wrbA (PFLCHA0_c45290).
  Heme => Heme O. Heme + H2O + trans,trans-Farnesyl diphosphate <=> Heme O + Diphosphate (R07411, EC 2.5.1.141). Catalysed by heme o synthase: cyoE1 (PFLCHA0_c00690), cyoE2 (PFLCHA0_c50080).
  Heme O => Heme A. Heme O + H2O + 2 Acceptor <=> Heme A + 2 Reduced acceptor (R07412, EC 1.17.99.9). Catalysed by heme a synthase: PFLCHA0_c00680.
  GTP => 7,8-Dihydroneopterin 3'-triphosphate. GTP + H2O <=> 7,8-Dihydroneopterin 3'-triphosphate + Formate (R00424, EC 3.5.4.16). Catalysed by GTP cyclohydrolase IA: folE1, folE2, folE3; GTP cyclohydrolase IB: folE4.
  7,8-Dihydroneopterin 3'-triphosphate => 6-Pyruvoyltetrahydropterin. 7,8-Dihydroneopterin 3'-triphosphate <=> 6-Pyruvoyltetrahydropterin + Triphosphate (R04286, EC 4.2.3.12). Catalysed by 6-pyruvoyltetrahydropterin/6-carboxytetrahydropterin synthase: queD (PFLCHA0_c40780).
  4-Methyl-5-(2-phosphooxyethyl)thiazole + 4-Amino-5-hydroxymethyl-2-methylpyrimidine diphosphate => Thiamin monophosphate. 4-Amino-5-hydroxymethyl-2-methylpyrimidine diphosphate + 4-Methyl-5-(2-phosphooxyethyl)thiazole <=> Diphosphate + Thiamin monophosphate (R03223, EC 2.5.1.3). Catalysed by thiamine-phosphate pyrophosphorylase: thiE.
  Menaquinone => Menaquinol. Menaquinone + H+ + NADH <=> Menaquinol + NAD+ (R02964, EC 1.6.5.2). Catalysed by NAD(P)H dehydrogenase (quinone): PFLCHA0_c07760, PFLCHA0_c27770, PFLCHA0_c34630; NAD(P)H dehydrogenase (quinone): wrbA.
  NAD+ => NADP+. ATP + NAD+ <=> ADP + NADP+ (R00104, EC 2.7.1.23). Catalysed by NAD+ kinase: ppnK (PFLCHA0_c33150).
  Dihydrofolate <=> Folate. Dihydrofolate + NAD+ <=> Folate + NADH + H+ (R02235, EC 1.5.1.3). Catalysed by dihydrofolate reductase: PFLCHA0_c58370.
  Folate => Tetrahydrofolate. Tetrahydrofolate + 2 NAD+ <=> Folate + 2 NADH + 2 H+ (R00937, EC 1.5.1.3). Catalysed by dihydrofolate reductase: PFLCHA0_c58370.
  Tetrahydrofolate <=> THF-L-glutamate. ATP + Tetrahydrofolate + L-Glutamate <=> ADP + Orthophosphate + THF-L-glutamate (R00942, EC 6.3.2.17). Catalysed by dihydrofolate synthase / folylpolyglutamate synthase: folC.
  Folate => Tetrahydrofolate. Tetrahydrofolate + 2 NADP+ <=> Folate + 2 NADPH + 2 H+ (R00940, EC 1.5.1.3). Catalysed by dihydrofolate reductase: PFLCHA0_c58370.
  Dihydrofolate <=> Folate. Dihydrofolate + NADP+ <=> Folate + NADPH + H+ (R02236, EC 1.5.1.3). Catalysed by dihydrofolate reductase: PFLCHA0_c58370.
  UDP-glucuronate <=> UDP-D-galacturonate (R01385, EC 5.1.3.6). Catalysed by UDP-glucuronate 4-epimerase: PFLCHA0_c31100.
  4-Amino-5-hydroxymethyl-2-methylpyrimidine => 4-Amino-2-methyl-5-(phosphooxymethyl)pyrimidine. ATP + 4-Amino-5-hydroxymethyl-2-methylpyrimidine <=> ADP + 4-Amino-2-methyl-5-(phosphooxymethyl)pyrimidine (R03471, EC 2.7.1.49). Catalysed by hydroxymethylpyrimidine/phosphomethylpyrimidine kinase: thiD.
  Enzyme N6-(dihydrolipoyl)lysine <=> Enzyme N6-(lipoyl)lysine. Enzyme N6-(dihydrolipoyl)lysine + NAD+ <=> Enzyme N6-(lipoyl)lysine + NADH + H+ (R07618, EC 1.8.1.4). Catalysed by dihydrolipoyl dehydrogenase: lpd (PFLCHA0_c02730), lpdG (PFLCHA0_c17580), lpdV (PFLCHA0_c25940).
  Pyridoxal <=> Pyridoxal phosphate. ATP + Pyridoxal <=> ADP + Pyridoxal phosphate (R00174, EC 2.7.1.35). Catalysed by pyridoxine kinase: pdxY (PFLCHA0_c61300).
  L-Methionine => S-Adenosyl-L-methionine. Orthophosphate + Diphosphate + S-Adenosyl-L-methionine <=> ATP + L-Methionine + H2O (R00177, EC 2.5.1.6). Catalysed by S-adenosylmethionine synthetase: metK (PFLCHA0_c57420).
  Nicotinamide => Nicotinate. Nicotinamide + H2O <=> Nicotinate + Ammonia (R01268, EC 3.5.1.19). Catalysed by nicotinamidase/pyrazinamidase: pncA (PFLCHA0_c25260).
  Nicotinate => Nicotinate D-ribonucleotide. Nicotinate D-ribonucleotide + Diphosphate + ADP + Orthophosphate <=> Nicotinate + 5-Phospho-alpha-D-ribose 1-diphosphate + ATP + H2O + H+ (R01724, EC 6.3.4.21). Catalysed by nicotinate phosphoribosyltransferase: pncB1 (PFLCHA0_c06010), pncB2 (PFLCHA0_c25270).
  Cob(I)alamin => Cobamide coenzyme. ATP + Cob(I)alamin <=> Triphosphate + Cobamide coenzyme (R01492, EC 2.5.1.17). Catalysed by cob(I)alamin adenosyltransferase: yvqK; cob(I)alamin adenosyltransferase: cobO.
  Pyridoxine <=> Pyridoxine phosphate. ATP + Pyridoxine <=> ADP + Pyridoxine phosphate (R01909, EC 2.7.1.35). Catalysed by pyridoxine kinase: pdxY.
  3-(4-Hydroxyphenyl)pyruvate => Homogentisate. 3-(4-Hydroxyphenyl)pyruvate + Oxygen <=> Homogentisate + CO2 (R02521, EC 1.13.11.27). Catalysed by 4-hydroxyphenylpyruvate dioxygenase: hpd (PFLCHA0_c34170).
  L-Cysteine => [Enzyme]-S-sulfanylcysteine. [Enzyme]-cysteine + L-Cysteine <=> [Enzyme]-S-sulfanylcysteine + L-Alanine (R07460, EC 2.8.1.7). Catalysed by cysteine desulfurase: iscS1 (PFLCHA0_c42130), iscS2 (PFLCHA0_c49490).
  Reduced FMN => Dimethylbenzimidazole. Reduced FMN + Oxygen <=> Dimethylbenzimidazole + D-Erythrose 4-phosphate + H2O (R09083, EC 1.13.11.79). Catalysed by 5,6-dimethylbenzimidazole synthase: PFLCHA0_c45020.
  7,8-Dihydrobiopterin => Tetrahydrobiopterin. Tetrahydrobiopterin + NADP+ <=> 7,8-Dihydrobiopterin + NADPH + H+ (R11765, EC 1.5.1.3). Catalysed by dihydrofolate reductase: PFLCHA0_c58370.
  THF-polyglutamate <=> THF-polyglutamate. ATP + THF-polyglutamate(n) + L-Glutamate <=> ADP + Orthophosphate + THF-polyglutamate(n+1) (R04241, EC 6.3.2.17). Catalysed by dihydrofolate synthase / folylpolyglutamate synthase: folC.

[Modules complete in this genome]
  Riboflavin biosynthesis, plants and bacteria, GTP => riboflavin/FMN/FAD (M00125)
  Tetrahydrofolate biosynthesis, GTP => THF (M00126)
  Adenine ribonucleotide biosynthesis, IMP => ADP,ATP (M00049)
  Pyrimidine ribonucleotide biosynthesis, UMP => UDP/UTP,CDP/CTP (M00052)
  NAD biosynthesis, aspartate => quinolinate => NAD (M00115)
  Ubiquinone biosynthesis, prokaryotes, chorismate (+ polyprenyl-PP) => ubiquinol (M00117)
  Glutathione biosynthesis, glutamate => glutathione (M00118)
  Coenzyme A biosynthesis, pantothenate => CoA (M00120)
  Heme biosynthesis, plants and bacteria, glutamate => heme (M00121)
  Cobalamin biosynthesis, cobyrinate a,c-diamide => cobalamin (M00122)
  Biotin biosynthesis, pimeloyl-ACP/CoA => biotin (M00123)
  Pyridoxal phosphate biosynthesis, erythrose-4P => pyridoxal-P (M00124)
  Pimeloyl-ACP biosynthesis, BioC-BioH pathway, malonyl-ACP => pimeloyl-ACP (M00572)
  Siroheme biosynthesis, glutamyl-tRNA => siroheme (M00846)
  Lipoic acid biosynthesis, plants and bacteria, octanoyl-ACP => dihydrolipoyl-E2/H (M00881)
  Molybdenum cofactor biosynthesis, GTP => molybdenum cofactor (M00880)
